Streptomycin biosynthesis in an organism or community that the file does not name
Subsystem of bin4.mdl (vicru93/Community-scale-metabolic-modelling-in-AD), a genome-scale metabolic model of an organism or community that the file does not name. It holds 4 reactions and 14 genes.
The model file names no subsystems; reactions are grouped by the subsystem or pathway that their identifiers have in BiGG, VMH, KEGG or MetaCyc, so a group may be only a fragment of its pathway.

1. dTDP-4-dehydro-6-deoxy-D-glucose 3,5-epimerase, EC 5.1.3.13
   dTDP-4-oxo-6-deoxy-D-glucose <-> dTDP-4-oxo-L-rhamnose  (cytosol)
   Genes: bin4_IDBA_re-assembly_contigs.fa_assembly.RAST.CDS.1830_mRNA and bin4_IDBA_re-assembly_contigs.fa_assembly.RAST.CDS.1830

2. dTDP-6-deoxy-L-mannose:NADP+ 4-oxidoreductase, EC 1.1.1.133
   NADP + dTDP-rhamnose <-> NADPH + H+ + dTDP-4-oxo-L-rhamnose  (cytosol)
   Genes: bin4_IDBA_re-assembly_contigs.fa_assembly.RAST.CDS.1832 and bin4_IDBA_re-assembly_contigs.fa_assembly.RAST.CDS.1832_mRNA

3. myo-Inositol:NAD+ 2-oxidoreductase, EC 1.1.1.18
   NAD + L-Inositol <-> NADH + H+ + 2-Inosose  (cytosol)
   Genes: (bin4_IDBA_re-assembly_contigs.fa_assembly.RAST.CDS.339 and bin4_IDBA_re-assembly_contigs.fa_assembly.RAST.CDS.183_mRNA and bin4_IDBA_re-assembly_contigs.fa_assembly.RAST.CDS.1976 and bin4_IDBA_re-assembly_contigs.fa_assembly.RAST.CDS.339_mRNA and bin4_IDBA_re-assembly_contigs.fa_assembly.RAST.CDS.183 and bin4_IDBA_re-assembly_contigs.fa_assembly.RAST.CDS.1976_mRNA) or (bin4_IDBA_re-assembly_contigs.fa_assembly.RAST.CDS.179_mRNA and bin4_IDBA_re-assembly_contigs.fa_assembly.RAST.CDS.179)

4. dTTP:alpha-D-glucose-1-phosphate thymidylyltransferase, EC 2.7.7.24
   Glucose-1-phosphate + TTP -> PPi + dTDPglucose  (cytosol)
   Genes: bin4_IDBA_re-assembly_contigs.fa_assembly.RAST.CDS.1831 and bin4_IDBA_re-assembly_contigs.fa_assembly.RAST.CDS.1831_mRNA